Arginine and proline metabolism in Streptococcus pneumoniae PNI0010
Subsystem of AGORA2 Streptococcus pneumoniae PNI0010, a genome-scale metabolic model of Streptococcus pneumoniae PNI0010, version 2.01. It holds 14 reactions and 10 genes.

1. 5-deoxyadenosine nuclosidase
   5-Deoxyadenosine + H2O -> 5-deoxyribose + Adenine  (cytosol)

2. Adenosylmethionine Decarboxylase, EC 4.1.1.50
   S-Adenosyl-L-methionine + H+ -> S-Adenosylmethioninamine + CO2  (cytosol)

3. Arginine deiminase, EC 3.5.3.6
   L-arginine + H2O -> L-citrulline + Ammonium  (cytosol)
   Genes: PNI0010_RS09920

4. arginine decarboxylase, EC 4.1.1.19
   L-arginine + H+ -> agmatinium(2+) + CO2  (cytosol)
   Genes: PNI0010_RS12315

5. Agmantine deiminase, EC 3.5.3.12
   agmatinium(2+) + H2O -> N-Carbamoylputrescine + Ammonium  (cytosol)
   Genes: PNI0010_RS12345

6. Carbamate kinase, EC 2.7.2.2
   ATP + CO2 + Ammonium <-> ADP + Carbamoyl phosphate + 2 H+  (cytosol)
   Genes: PNI0010_RS09930

7. L-Erythro-4-Hydroxyglutamate:2-Oxoglutarate Aminotransferase, EC 2.6.1.1
   2-Oxoglutarate + erythro-4-hydroxy-L-glutamate(1-) -> 4-hydroxy-2-oxoglutarate(2-) + L-glutamate  (cytosol)
   Genes: PNI0010_RS07755

8. 2-dehydro-3-deoxy-phosphogluconate aldolase, EC 4.1.2.14
   4-hydroxy-2-oxoglutarate(2-) <-> glyoxylate + Pyruvate  (cytosol)
   Genes: PNI0010_RS05720 and PNI0010_RS05720

9. glutamate 5-kinase, EC 2.7.2.11
   ATP + L-glutamate -> ADP + L-Glutamate 5-phosphate  (cytosol)
   Genes: 1159092.3.1888.peg

10. Glutamate-5-semialdehyde dehydrogenase, reversible, EC 1.2.1.41
   L-Glutamate 5-phosphate + H+ + NADPH <-> L-Glutamate 5-semialdehyde + NADP+ + phosphate  (cytosol)
   Genes: 1159092.3.1889.peg

11. methylthioadenosine nucleosidase, EC 3.2.2.16
   5-Methylthioadenosine + H2O -> 5-Methylthio-D-ribose + Adenine  (cytosol)
   Genes: PNI0010_RS12700 and PNI0010_RS12700

12. ornithine transaminase, EC 2.6.1.13
   2-Oxoglutarate + Ornithine -> L-Glutamate 5-semialdehyde + L-glutamate  (cytosol)

13. L-ProlineNADP+ 5-oxidoreductase, EC 1.5.1.2
   NADP+ + L-proline <-> 1-Pyrroline-5-carboxylate + 2 H+ + NADPH  (cytosol)
   Genes: PNI0010_RS12405

14. L-ProlineNAD+ 5-Oxidoreductase, EC 1.5.1.2, 1.5.99.8
   NAD+ + L-proline -> 1-Pyrroline-5-carboxylate + 2 H+ + NADH  (cytosol)
   Genes: PNI0010_RS12405

Genes: PNI0010_RS12345, PNI0010_RS09920, PNI0010_RS12315, PNI0010_RS09930, PNI0010_RS05720, PNI0010_RS07755, 1159092.3.1889.peg, 1159092.3.1888.peg, PNI0010_RS12700, PNI0010_RS12405